Pyruvate metabolism in Saccharomyces cerevisiae S288C
Subsystem of Model Exported from COBRA Toolbox (hongzhonglu/yeast_GEM_multi_omics_analysis), a genome-scale metabolic model of Saccharomyces cerevisiae S288C. It holds 14 reactions and 20 genes.

reaction | equation | compartment | EC | gene rule | PMID
r_0112: acetyl-CoA synthetase | acetate + ATP + coenzyme A => acetyl-CoA + AMP + diphosphate | cytoplasm | - | ACS1 [YAL054C] or ACS2 [YLR153C] | -
r_0114: acetyl-CoA synthetase nuclear | acetate + ATP + coenzyme A => acetyl-CoA + AMP + diphosphate | cytoplasm | - | ACS2 [YLR153C] | -
r_0543: homocitrate synthase | 2-oxoglutarate + acetyl-CoA + H2O => coenzyme A + H+ + homocitrate | cytoplasm | - | LYS21 [YDL131W] or LYS20 [YDL182W] | -
r_0175: aldehyde dehydrogenase (acetylaldehyde, NADP) | acetaldehyde + H2O + NADP(+) => acetate + 2 H+ + NADPH | cytoplasm | - | ALD5 [YER073W] or ALD4 [YOR374W] | -
r_0719: malic enzyme (NADP) | (S)-malate + NADP(+) => carbon dioxide + NADPH + pyruvate | cytoplasm | - | MAE1 [YKL029C] | -
r_4755: (R)-2-hydroxyglutarate:pyruvate oxidoreductase | pyruvate + 2-hydroxyglutarate => (R)-lactate + 2-oxoglutarate | cytoplasm | - | DLD2 [YDL178W] or DLD3 [YEL071W] | -
r_1838: homocitrate synthase | 2-oxoglutarate + acetyl-CoA + H2O => coenzyme A + H+ + homocitrate | cytoplasm | - | LYS21 [YDL131W] or LYS20 [YDL182W] | -
r_0553: hydroxyacylglutathione hydrolase | (R)-S-lactoylglutathione + H2O => (R)-lactate + glutathione + H+ | cytoplasm | - | GLO2 [YDR272W] | -
r_4236: (R)-lactate hydro-lyase | (R)-lactate + H+ <=> H2O + methylglyoxal | cytoplasm | - | HSP31 [YDR533C] or SNO4 [YMR322C] or HSP33 [YOR391C] or HSP32 [YPL280W] | -
r_0688: L-lactaldehyde:NADP+ 1-oxidoreductase | H+ + methylglyoxal + NADPH => (S)-lactaldehyde + NADP(+) | cytoplasm | - | GRE3 [YHR104W] or GRE2 [YOL151W] | -
r_0696: lactaldehyde dehydrogenase | (S)-lactaldehyde + H2O + NAD => (S)-lactate + 2 H+ + NADH | cytoplasm | - | GRE2 [YOL151W] | -
r_0697: lactoylglutathione lyase | glutathione + methylglyoxal => (R)-S-lactoylglutathione | cytoplasm | - | GLO1 [YML004C] | -
r_0958: pyruvate carboxylase | ATP + bicarbonate + pyruvate => ADP + H+ + oxaloacetate + phosphate | cytoplasm | - | PYC2 [YBR218C] or PYC1 [YGL062W] | -
r_4185: oxaloacetate carboxy-lyase (pyruvate-forming) | H+ + oxaloacetate => carbon dioxide + pyruvate | cytoplasm | - | YER010C | -